Gut microbiome atlas model msp_0205: Pentose and glucuronate interconversions
Organism: Firmicutes bacterium CAG:124 (metagenomic species pangenome msp_0205)
24 reactions.
The model file names no subsystems; reactions are grouped by the subsystem or pathway that their identifiers have in BiGG, VMH, KEGG or MetaCyc, so a group may be only a fragment of its pathway.

reaction | equation | compartment | EC | gene rule | PMID
2,5-dioxopentanoate:NADP+ 5-oxidoreductase | H2O + NADP + 2,5-Dioxopentanoate -> NADPH + 2-Oxoglutarate + 2 H+ | cytosol | 1.2.1.26 | - | -
UTP:alpha-D-glucose-1-phosphate uridylyltransferase | UTP + Glucose-1-phosphate <-> PPi + UDP-glucose | cytosol | 2.7.7.9 | - | -
D-xylose:NAD+ 1-oxidoreductase | NAD + Xylose <-> NADH + H+ + D-Xylonolactone | cytosol | 1.1.1.175, 1.1.1.121 | - | -
D-xylose:NADP+ 1-oxidoreductase | NADP + Xylose <-> NADPH + H+ + D-Xylonolactone | cytosol | 1.1.1.179 | - | -
D-Xylose ketol-isomerase | Xylose <-> D-Lyxulose | cytosol | 5.3.1.5 | - | -
ATP:D-xylulose 5-phosphotransferase | ATP + D-Lyxulose -> ADP + D-Xylulose5-phosphate | cytosol | 2.7.1.17 | - | -
Xylitol:NAD+ 2-oxidoreductase (D-xylulose-forming) | NADH + H+ + D-Lyxulose -> NAD + Xylitol | cytosol | 1.1.1.9 | - | -
D-Lyxose ketol-isomerase | D-Lyxulose <-> D-Lyxose | cytosol | 5.3.1.15 | - | -
D-arabinitol:NADP+ oxidoreductase | NADPH + H+ + D-Lyxulose -> NADP + D-Lyxitol | cytosol | 1.1.1.287 | - | -
D-arabinitol:NADP+ oxidoreductase | NADP + D-Lyxitol <-> NADPH + H+ + D-Ribulose | cytosol | 1.1.1.287 | - | -
ATP:D-ribulose 5-phosphotransferase | ATP + D-Ribulose -> ADP + D-Ribulose5-phosphate | cytosol | 2.7.1.16, 2.7.1.47 | - | -
2-Dehydro-3-deoxy-D-gluconate:NAD+ 5-oxidoreductase | NADH + H+ + 2,5-Diketo-3-deoxy-D-gluconate -> NAD + 2-keto-3-deoxygluconate | cytosol | 1.1.1.125, 1.1.1.127 | - | -
L-Arabinose ketol-isomerase | L-Arabinose <-> L-Ribulose | cytosol | 5.3.1.4 | - | -
ATP:L-ribulose 5-phosphotransferase | ATP + L-Ribulose -> ADP + L-ribulose-5-phosphate | cytosol | 2.7.1.16 | - | -
L-ribulose-5-phosphate 3-epimerase | L-ribulose-5-phosphate <-> L-Xylulose 5-phosphate | cytosol | 5.1.3.22, 5.-.-.- | - | -
ATP:L-xylulose 5-phosphotransferase | ATP + L-Lyxulose -> ADP + L-Xylulose 5-phosphate | cytosol | 2.7.1.53 | - | -
ATP:L-rhamnulose 1-phosphotransferase | ATP + L-Lyxulose <-> ADP + L-Xylulose 1-phosphate | cytosol | 2.7.1.5 | - | -
Xylitol:NADP+ 4-oxidoreductase (L-xylulose-forming) | NADPH + H+ + L-Lyxulose -> NADP + Xylitol | cytosol | 1.1.1.10 | - | -
CTP:D-ribitol-5-phosphate cytidylyltransferase | CTP + Ribitol 5-phosphate <-> PPi + CDP-ribitol | cytosol | 2.7.7.40 | - | -
ATP:3-dehydro-L-gulonate 6-phosphotransferase | ATP + 3-Dehydro-L-gulonate -> ADP + 3-keto-L-gulonate-6-phosphate | cytosol | 2.7.1.53 | - | -
rxn05122 | H2O + Digalacturonate -> 2 D-Galacturonate | cytosol | 3.2.1.67 | - | -
D-Galacturonate ketol-isomerase | D-Galacturonate <-> D-Tagaturonate | cytosol | 5.3.1.12 | - | -
beta-D-Glucuronoside glucuronosohydrolase | H2O + Glucuronide -> Alcohol + Glucuronate | cytosol | 3.2.1.31 | - | -
D-Glucuronate ketol-isomerase | Glucuronate <-> D-Fructuronate | cytosol | 5.3.1.12 | - | -